Other glycan degradation - Bacillus amyloliquefaciens DSM 7
KEGG pathway bao00511
Organism: Bacillus amyloliquefaciens DSM 7 (Prokaryotes > Bacteria > Bacilli > Bacillus)
Derived from the reference map by orthology, which does not show that the pathway is active here.
Class: Metabolism > Glycan biosynthesis and metabolism

## Genes
  lytD (BAMF_3416): exported N-acetylglucosaminidase (major autolysin) (CWBP90) [K23989; EC 3.2.1.96]
  RBAM_019350 (BAMF_2031): RBAM_019350 [K01201; EC 3.2.1.45]
